One subsystem of GCA_010669225.1 (dienerlab/2026_strain_course), a genome-scale metabolic model of an organism or community that the file does not name: 3 reactions and 3 genes.

reaction | equation | compartment | EC | gene rule | PMID
O-acetyl-L-homoserine:methanethiol 3-amino-3-carboxypropyltransferase | MTTL + O-Acetyl-L-homoserine -> H+ + L-Methionine + Acetate | cytosol | 2.5.1.49 | CP048627_1_1685 or CP048627_1_537 | -
O-acetyl-L-homoserine:hydrogen sulfide S-(3-amino-3-carboxypropyl)transferase | O-Acetyl-L-homoserine + H2S -> Homocysteine + Acetate | cytosol | 2.5.1.49 | CP048627_1_1685 or CP048627_1_537 | -
O3-acetyl-L-serine:thiosulfate 2-amino-2-carboxyethyltransferase (reducing, L-cysteine-forming) | O-Acetyl-L-serine + H2S2O3 + trdrd -> H+ + Acetate + L-Cysteine + Sulfite + trdox | cytosol | 2.5.1.49 | CP048627_1_1685 or CP048627_1_537 or CP048627_1_538 | -

Genes: CP048627_1_1685, CP048627_1_537, CP048627_1_538

Subsystem: S-methyl-5-thio-alpha-D-ribose 1-phosphate degradation III